One subsystem of PPU_AU1 (Devlin-Moyer/macaw), a genome-scale metabolic model of Pseudomonas putida KT2440: 12 reactions and 22 genes.
The model file names no subsystems; reactions are grouped by the subsystem or pathway that their identifiers have in BiGG, VMH, KEGG or MetaCyc, so a group may be only a fragment of its pathway.

1. Oxoglutarate dehydrogenase (dihydrolipoamide S-succinyltransferase), EC 2.3.1.61
   S Succinyldihydrolipoamide + CoA <-> Succinyl-CoA + Dihydrolipoamide  (cytoplasm)
   Genes: PP_4188

2. Succinyl-CoA synthetase (ADP-forming), EC 6.2.1.5
   Succinate + ATP + CoA <-> Phosphate + Succinyl-CoA + ADP  (cytoplasm)
   Genes: PP_4185 and PP_4186

3. Succinate dehydrogenase, EC 1.3.5.1
   FAD + Succinate <-> FADH2 + Fumarate  (cytoplasm)
   Genes: PP_4192 and PP_4193 and PP_4190 and PP_4191

4. Fumarase, EC 4.2.1.2
   H2O + Fumarate <-> L-Malate  (cytoplasm)
   Genes: PP_0897 or PP_0944 or PP_1755

5. Malate dehydrogenase, EC 1.1.1.299, 1.1.1.37
   L-Malate + NAD+ <-> Oxaloacetate + H+ + NADH  (cytoplasm)
   Genes: PP_0654

6. Citrate synthase, EC 2.3.3.1, 2.3.3.16, 2.3.3.3
   Acetyl-CoA + H2O + Oxaloacetate -> Citrate + H+ + CoA  (cytoplasm)
   Genes: PP_4194

7. Aconitate hydratase, EC 4.2.1.3
   Citrate <-> Isocitrate  (cytoplasm)
   Genes: PP_2339 or PP_2112 or PP_2336

8. Aconitase (half-reaction B, Isocitrate hydro-lyase), EC 4.2.1.3
   H2O + Cis-Aconitate <-> Isocitrate  (cytoplasm)
   Genes: PP_2339 or PP_2112 or PP_2336

9. Isocitrate dehydrogenase (NADP), EC 1.1.1.42
   NADP+ + Isocitrate <-> CO2 + NADPH + 2-Oxoglutarate  (cytoplasm)
   Genes: PP_4012 or PP_4011

10. 2-Oxogluterate dehydrogenase, EC 1.2.1.52, 1.2.4.2, 1.8.1.4
   2-Oxoglutarate + NAD+ + CoA -> CO2 + Succinyl-CoA + NADH  (cytoplasm)
   Genes: PP_4187 and PP_4189 and PP_4188

11. Aconitase (half-reaction A, Citrate hydro-lyase), EC 4.2.1.3
   Citrate <-> H2O + Cis-Aconitate  (cytoplasm)
   Genes: PP_2339 or PP_2112 or PP_2336

12. Malate dehydrogenase (ubiquinone 8 as acceptor)
   L-Malate + Ubiquinone-8 -> Ubiquinol-8 + Oxaloacetate  (cytoplasm)
   Genes: PP_0751 or PP_2925 or PP_1251

Genes: PP_4188, PP_4187, PP_4189, PP_2339, PP_2112, PP_2336, PP_0654, PP_0897, PP_0944, PP_1755, PP_4192, PP_4193, PP_4190, PP_4191, PP_4185, PP_4186, PP_4012, PP_4011, PP_0751, PP_2925, PP_1251, PP_4194

Subsystem: Citric Acid Cycle